Tyrosine metabolism - Flavobacterium sp. CFS9
KEGG pathway flq00350
Organism: Flavobacterium sp. CFS9 (Prokaryotes > Bacteria > Bacteroidota > Flavobacterium)
The steps and any description are KEGG's general ones. This genome's genes are matched to them by orthology.
Only part of this genome's gene assignments is listed here.
Class: Metabolism > Amino acid metabolism

[Reactions]
  L-Tyrosine <=> 3-(4-Hydroxyphenyl)pyruvate. L-Tyrosine + 2-Oxoglutarate <=> 3-(4-Hydroxyphenyl)pyruvate + L-Glutamate (R00734, EC 2.6.1.9). Catalysed by histidinol-phosphate aminotransferase: CFS9_08280, hisC_1 (CFS9_36030), hisC_2 (CFS9_39660).
  4-Fumarylacetoacetate => Acetoacetate + Fumarate. Acetoacetate + Fumarate <=> 4-Fumarylacetoacetate + H2O (R01364, EC 3.7.1.2). Catalysed by fumarylacetoacetase: fahA (CFS9_33550).
